One subsystem of filtered-Reactions.tbl (DriesClose/Validation-PaRMMoSaHN), a genome-scale metabolic model of an organism or community that the file does not name: 3 reactions and 9 genes.

1. O-acetyl-L-homoserine:methanethiol 3-amino-3-carboxypropyltransferase, EC 2.5.1.49
   MTTL + O-Acetyl-L-homoserine -> H+ + L-Methionine + Acetate  (cytosol)
   Genes: HFBJIN_01355 or HFBJIN_01360 or HFBJIN_03310 or HFBJIN_03375 or HFBJIN_04290 or HFBJIN_18215

2. O-acetyl-L-homoserine:hydrogen sulfide S-(3-amino-3-carboxypropyl)transferase, EC 2.5.1.49
   O-Acetyl-L-homoserine + H2S -> Acetate + Homocysteine  (cytosol)
   Genes: HFBJIN_01355 or HFBJIN_01360 or HFBJIN_03310 or HFBJIN_03375 or HFBJIN_04290 or HFBJIN_18215

3. O3-acetyl-L-serine:thiosulfate 2-amino-2-carboxyethyltransferase (reducing, L-cysteine-forming), EC 2.5.1.49
   O-Acetyl-L-serine + H2S2O3 + trdrd -> H+ + Acetate + L-Cysteine + Sulfite + trdox  (cytosol)
   Genes: HFBJIN_01355 or HFBJIN_01360 or HFBJIN_03150 or HFBJIN_03310 or HFBJIN_03375 or HFBJIN_03415 or HFBJIN_04290 or HFBJIN_18215 or HFBJIN_22395

Genes: HFBJIN_01355, HFBJIN_01360, HFBJIN_03310, HFBJIN_03375, HFBJIN_04290, HFBJIN_18215, HFBJIN_03150, HFBJIN_03415, HFBJIN_22395

Subsystem: S-methyl-5-thio-alpha-D-ribose 1-phosphate degradation II